# Cardiolipin Biosynthesis CL(i-13:0/16:0/19:0/21:0) (SMP0686636)

Organism: Rattus norvegicus
Category: Metabolite Pathway / Metabolic
Propagated by homology from SMP0235460

## Summary
Cardiolipin (CL) is an important component of the inner mitochondrial membrane where it constitutes about 20% of the total lipid composition. It is essential for the optimal function of numerous enzymes that are involved in mitochondrial energy metabolism (Wikipedia). Cardiolipin biosynthesis occurs mainly in the mitochondria, but there also exists an alternative synthesis route for CDP-diacylglycerol that takes place in the endoplasmic reticulum. This second route may supplement this pathway. All membrane-localized enzymes are coloured dark green in the image. First, dihydroxyacetone phosphate (or glycerone phosphate) from glycolysis is used by the cytosolic enzyme glycerol-3-phosphate dehydrogenase [NAD(+)] to synthesize sn-glycerol 3-phosphate. Second, the mitochondrial outer membrane enzyme glycerol-3-phosphate acyltransferase esterifies an acyl-group to the sn-1 position of sn-glycerol 3-phosphate to form 1-acyl-sn-glycerol 3-phosphate (lysophosphatidic acid or LPA). Third, the enzyme 1-acyl-sn-glycerol-3-phosphate acyltransferase converts LPA into phosphatidic acid (PA or 1,2-diacyl-sn-glycerol 3-phosphate) by esterifying an acyl-group to the sn-2 position of the glycerol backbone. PA is then transferred to the inner mitochondrial membrane to continue cardiolipin synthesis. Fourth, magnesium-dependent phosphatidate cytidylyltransferase catalyzes the conversion of PA into CDP-diacylglycerol. Fifth, CDP-diacylglycerol--glycerol-3-phosphate 3-phosphatidyltransferase synthesizes phosphatidylglycerophosphate (PGP). Sixth, phosphatidylglycerophosphatase and protein-tyrosine phosphatase dephosphorylates PGP to form phosphatidylglycerol (PG). Last, cardiolipin synthase catalyzes the synthesis of cardiolipin by transferring a phosphatidyl group from a second CDP-diacylglycerol to PG. It requires a divalent metal cation cofactor.

## References
PMID 15057822, PMID 22673903, PMID 15489334, PMID 15632090